Pathway: Nucleotide metabolism - Enterobacter sp. Crenshaw
KEGG pathway entc01232
Organism: Enterobacter sp. Crenshaw (Prokaryotes > Bacteria > Enterobacteria > Enterobacter)
Projected from a reference pathway through KEGG orthologs, so not all of it need apply to this organism.
Only part of this genome's gene assignments is listed here.
Class: Pathway map

[Pyrimidine ribonucleotide biosynthesis, UMP => UDP/UTP,CDP/CTP (module M00052, complete in this genome)]
(1) UMP <=> UDP. ATP + UMP <=> ADP + UDP (R00158, EC 2.7.4.22). Catalysed by uridylate kinase: pyrH (NWV12_03780).
(2) UDP <=> UTP. ATP + UDP <=> ADP + UTP (R00156, EC 2.7.4.6). Catalysed by nucleoside-diphosphate kinase: ndk (NWV12_16370).
(3) UTP => CTP. ATP + UTP + Ammonia <=> ADP + Orthophosphate + CTP (R00571, EC 6.3.4.2). Catalysed by CTP synthase: pyrG (NWV12_17570). Alternatively: ATP + UTP + L-Glutamine + H2O <=> ADP + Orthophosphate + CTP + L-Glutamate (R00573, EC 6.3.4.2). Catalysed by CTP synthase: pyrG.
(4) CTP <=> CDP. ATP + CDP <=> ADP + CTP (R00570, EC 2.7.4.6). Catalysed by nucleoside-diphosphate kinase: ndk.

[Pyrimidine deoxyribonucleotide biosynthesis, UDP => dTTP (module M00938, complete in this genome)]
(1) UDP <=> dUDP. dUDP + Thioredoxin disulfide + H2O <=> Thioredoxin + UDP (R02018, EC 1.17.4.1). Catalysed by ribonucleoside-diphosphate reductase alpha chain: nrdA (NWV12_15170), nrdE (NWV12_17080).
(2) dUDP <=> dUTP. ATP + dUDP <=> ADP + dUTP (R02331, EC 2.7.4.6). Catalysed by nucleoside-diphosphate kinase: ndk.
(3) dUTP => dUMP. dUTP + H2O <=> dUMP + Diphosphate (R02100, EC 3.6.1.23). Catalysed by dUTP diphosphatase: dut (NWV12_00470).
(4) dUMP => dTMP. Reaction R02101 or R06613.
(5) dTMP => dTDP. ATP + dTMP <=> ADP + dTDP (R02094, EC 2.7.4.9). Catalysed by dTMP kinase: tmk (NWV12_08125).
(6) dTDP <=> dTTP. ATP + dTDP <=> ADP + dTTP (R02093, EC 2.7.4.6). Catalysed by nucleoside-diphosphate kinase: ndk.

[Adenine ribonucleotide biosynthesis, IMP => ADP,ATP (module M00049, complete in this genome)]
(1) IMP => N6-(1,2-Dicarboxyethyl)-AMP. Reaction R01135.
(2) N6-(1,2-Dicarboxyethyl)-AMP => AMP. N6-(1,2-Dicarboxyethyl)-AMP <=> Fumarate + AMP (R01083, EC 4.3.2.2). Catalysed by adenylosuccinate lyase: purB (NWV12_08285).
(3) AMP <=> ADP. Reaction R00127 or R00333.
(4) ADP <=> ATP. ATP + NDP <=> ADP + Nucleoside triphosphate (R00331, EC 2.7.4.6). Catalysed by nucleoside-diphosphate kinase: ndk.

[Deoxyribonucleotide biosynthesis, ADP/GDP/CDP/UDP => dATP/dGTP/dCTP/dUTP (module M00053, partly present)]
(1) ADP => dADP. dADP + Thioredoxin disulfide + H2O <=> Thioredoxin + ADP (R02017, EC 1.17.4.1). Catalysed by ribonucleoside-diphosphate reductase alpha chain: nrdA, nrdE.
(2) dADP <=> dATP. ATP + dADP <=> ADP + dATP (R01137, EC 2.7.4.6). Catalysed by nucleoside-diphosphate kinase: ndk.
(3) New starting compound: GDP => dGDP. dGDP + Thioredoxin disulfide + H2O <=> GDP + Thioredoxin (R02019, EC 1.17.4.1). Catalysed by ribonucleoside-diphosphate reductase alpha chain: nrdA, nrdE.
(4) dGDP <=> dGTP. ATP + dGDP <=> ADP + dGTP (R01857, EC 2.7.4.6). Catalysed by nucleoside-diphosphate kinase: ndk.
(5) New starting compound: CDP => dCDP. dCDP + Thioredoxin disulfide + H2O <=> Thioredoxin + CDP (R02024, EC 1.17.4.1). Catalysed by ribonucleoside-diphosphate reductase alpha chain: nrdA, nrdE.
(6) dCDP <=> dCTP. ATP + dCDP <=> ADP + dCTP (R02326, EC 2.7.4.6). Catalysed by nucleoside-diphosphate kinase: ndk.
(7) New starting compound: UDP <=> dUDP. Reaction R02018 (nrdA, nrdE), as in step 1 of module M00938.
(8) dUDP <=> dUTP. Reaction R02331 (ndk), as in step 2 of module M00938.

[Adenine ribonucleotide degradation, AMP => Urate (module M00958, partly present)]
(1) AMP => IMP. Reaction R00181.
(2) IMP => Inosine. IMP + H2O <=> Inosine + Orthophosphate (R01126, EC 3.1.3.5, 3.1.3.-). Catalysed by 5'-nucleotidase: nagD (NWV12_05910); 5'/3'-nucleotidase: surE (NWV12_17465); 5'-nucleotidase / UDP-sugar diphosphatase: ushA (NWV12_04990); GMP/IMP 5'-nucleotidase: yrfG (NWV12_20400).
(3) From the substrate of step 1: AMP => Adenosine. AMP + H2O <=> Adenosine + Orthophosphate (R00183, EC 3.1.3.5). Catalysed by 5'-nucleotidase: nagD; 5'/3'-nucleotidase: surE; 5'-nucleotidase / UDP-sugar diphosphatase: ushA.
(4) Adenosine => Inosine. Adenosine + H2O <=> Inosine + Ammonia (R01560, EC 3.5.4.4). Catalysed by adenosine deaminase: add (NWV12_09485).
(5) Inosine <=> Hypoxanthine. Inosine + Orthophosphate <=> Hypoxanthine + alpha-D-Ribose 1-phosphate (R01863, EC 2.4.2.1). Catalysed by purine-nucleoside phosphorylase: deoD (NWV12_02965); purine/pyrimidine-nucleoside phosphorylase: ppnP (NWV12_04480).
(6) Hypoxanthine => Xanthine. Reaction R01768 or R01769.
(7) Xanthine => Urate. Reaction R02103 or R02107.

[Guanine ribonucleotide degradation, GMP => Urate (module M00959, partly present)]
(1) GMP => Guanosine. GMP + H2O <=> Guanosine + Orthophosphate (R01227, EC 3.1.3.5, 3.1.3.-). Catalysed by 5'-nucleotidase: nagD; 5'/3'-nucleotidase: surE; 5'-nucleotidase / UDP-sugar diphosphatase: ushA; GMP/IMP 5'-nucleotidase: yrfG.
(2) Guanosine <=> Guanine. Guanosine + Orthophosphate <=> Guanine + alpha-D-Ribose 1-phosphate (R02147, EC 2.4.2.1). Catalysed by purine-nucleoside phosphorylase: deoD; purine/pyrimidine-nucleoside phosphorylase: ppnP.
(3) Guanine => Xanthine. Guanine + H2O <=> Xanthine + Ammonia (R01676, EC 3.5.4.3). Catalysed by guanine deaminase: guaD (NWV12_07545).
(4) Xanthine => Urate. Reaction R02103 or R02107.

[Further reactions]
GDP <=> GTP. ATP + GDP <=> ADP + GTP (R00330, EC 2.7.4.6). Catalysed by nucleoside-diphosphate kinase: ndk.
AMP => Adenine. AMP + H2O <=> Adenine + D-Ribose 5-phosphate (R00182, EC 3.2.2.4). Catalysed by pyrimidine/purine-5'-nucleotide nucleosidase: ppnN (NWV12_17640).
Adenine <=> AMP. AMP + Diphosphate <=> Adenine + 5-Phospho-alpha-D-ribose 1-diphosphate (R00190, EC 2.4.2.7). Catalysed by adenine phosphoribosyltransferase: apt (NWV12_04940).
Hypoxanthine => IMP. IMP + Diphosphate <=> Hypoxanthine + 5-Phospho-alpha-D-ribose 1-diphosphate (R01132, EC 2.4.2.8). Catalysed by hypoxanthine phosphoribosyltransferase: hpt (NWV12_03600).
dGMP => Deoxyguanosine. dGMP + H2O <=> Deoxyguanosine + Orthophosphate (R01968, EC 3.1.3.5, 3.1.3.89). Catalysed by 5'-nucleotidase: nagD; 5'/3'-nucleotidase: surE; 5'-deoxynucleotidase: yfbR (NWV12_15345); 5'-nucleotidase / UDP-sugar diphosphatase: ushA.
Deoxyguanosine <=> Guanine. Deoxyguanosine + Orthophosphate <=> Guanine + 2-Deoxy-D-ribose 1-phosphate (R01969, EC 2.4.2.1). Catalysed by purine-nucleoside phosphorylase: deoD.
Guanine => GMP. GMP + Diphosphate <=> Guanine + 5-Phospho-alpha-D-ribose 1-diphosphate (R01229, EC 2.4.2.22, 2.4.2.8). Catalysed by hypoxanthine phosphoribosyltransferase: hpt; xanthine phosphoribosyltransferase: gpt (NWV12_04120).
CMP => Cytosine. CMP + H2O <=> Cytosine + D-Ribose 5-phosphate (R00510, EC 3.2.2.10). Catalysed by pyrimidine/purine-5'-nucleotide nucleosidase: ppnN.
Uracil => UMP. UMP + Diphosphate <=> Uracil + 5-Phospho-alpha-D-ribose 1-diphosphate (R00966, EC 2.4.2.9). Catalysed by uracil phosphoribosyltransferase: upp (NWV12_16175).
UMP => Uridine. UMP + H2O <=> Uridine + Orthophosphate (R00963, EC 3.1.3.5, 3.1.3.-). Catalysed by 5'-nucleotidase: nagD; 5'/3'-nucleotidase: surE; pyrimidine 5'-nucleotidase: yjjG (NWV12_02910); 5'-nucleotidase / UDP-sugar diphosphatase: ushA.
Uridine => UMP. ATP + Uridine <=> ADP + UMP (R00964, EC 2.7.1.48). Catalysed by uridine kinase: udk (NWV12_14590).
UMP => Uracil. UMP + H2O <=> Uracil + D-Ribose 5-phosphate (R12955, EC 3.2.2.10). Catalysed by pyrimidine/purine-5'-nucleotide nucleosidase: ppnN.
Uridine => UMP. GTP + Uridine <=> GDP + UMP (R00968, EC 2.7.1.48). Catalysed by uridine kinase: udk.
Uridine => Uracil. Uridine + H2O <=> Uracil + D-Ribose (R01080, EC 3.2.2.3, 3.2.2.8). Catalysed by pyrimidine-specific ribonucleoside hydrolase: rihA (NWV12_05815).
Uridine <=> Uracil. Uridine + Orthophosphate <=> Uracil + alpha-D-Ribose 1-phosphate (R01876, EC 2.4.2.2, 2.4.2.3). Catalysed by uridine phosphorylase: udp (NWV12_21035); purine/pyrimidine-nucleoside phosphorylase: ppnP.
CMP => Cytidine. CMP + H2O <=> Cytidine + Orthophosphate (R00511, EC 3.1.3.5, 3.1.3.-). Catalysed by 5'-nucleotidase: nagD; 5'/3'-nucleotidase: surE; pyrimidine 5'-nucleotidase: yjjG; 5'-nucleotidase / UDP-sugar diphosphatase: ushA.
Cytidine => CMP. ATP + Cytidine <=> ADP + CMP (R00513, EC 2.7.1.48). Catalysed by uridine kinase: udk.
CMP <=> CDP. ATP + CMP <=> ADP + CDP (R00512, EC 2.7.4.25). Catalysed by CMP/dCMP kinase: cmk (NWV12_07150).
Cytidine => CMP. GTP + Cytidine <=> GDP + CMP (R00517, EC 2.7.1.48). Catalysed by uridine kinase: udk.
Cytidine => Uridine. Cytidine + H2O <=> Uridine + Ammonia (R01878, EC 3.5.4.5). Catalysed by cytidine deaminase: cdd (NWV12_14885).
Cytidine => Cytosine. Cytidine + H2O <=> Cytosine + D-Ribose (R02137, EC 3.2.2.8). Catalysed by pyrimidine-specific ribonucleoside hydrolase: rihA.
Cytidine <=> Cytosine. Cytidine + Orthophosphate <=> Cytosine + alpha-D-Ribose 1-phosphate (R02296, EC 2.4.2.2). Catalysed by purine/pyrimidine-nucleoside phosphorylase: ppnP.
dUMP => dUDP. ATP + dUMP <=> ADP + dUDP (R02098, EC 2.7.4.9). Catalysed by dTMP kinase: tmk.
dUMP => Deoxyuridine. dUMP + H2O <=> Deoxyuridine + Orthophosphate (R02102, EC 3.1.3.5, 3.1.3.89, 3.1.3.-). Catalysed by 5'-nucleotidase: nagD; 5'/3'-nucleotidase: surE; 5'-deoxynucleotidase: yfbR; pyrimidine 5'-nucleotidase: yjjG; 5'-nucleotidase / UDP-sugar diphosphatase: ushA.
Deoxyuridine => dUMP. ATP + Deoxyuridine <=> ADP + dUMP (R02099, EC 2.7.1.21). Catalysed by thymidine kinase: tdk (NWV12_12695).
dCMP => Deoxycytidine. dCMP + H2O <=> Deoxycytidine + Orthophosphate (R01664, EC 3.1.3.5, 3.1.3.89, 3.1.3.-). Catalysed by 5'-nucleotidase: nagD; 5'/3'-nucleotidase: surE; 5'-deoxynucleotidase: yfbR; pyrimidine 5'-nucleotidase: yjjG; 5'-nucleotidase / UDP-sugar diphosphatase: ushA.
dCMP <=> dCDP. ATP + dCMP <=> ADP + dCDP (R01665, EC 2.7.4.25). Catalysed by CMP/dCMP kinase: cmk.
Deoxycytidine => Deoxyuridine. Deoxycytidine + H2O <=> Deoxyuridine + Ammonia (R02485, EC 3.5.4.5). Catalysed by cytidine deaminase: cdd.
dCTP => dUTP. dCTP + H2O <=> dUTP + Ammonia (R02325, EC 3.5.4.13). Catalysed by dCTP deaminase: dcd (NWV12_14585).
dTMP => Thymidine. dTMP + H2O <=> Thymidine + Orthophosphate (R01569, EC 3.1.3.5, 3.1.3.89, 3.1.3.-). Catalysed by 5'-nucleotidase: nagD; 5'/3'-nucleotidase: surE; 5'-deoxynucleotidase: yfbR; pyrimidine 5'-nucleotidase: yjjG; 5'-nucleotidase / UDP-sugar diphosphatase: ushA.
Thymidine => dTMP. ATP + Thymidine <=> ADP + dTMP (R01567, EC 2.7.1.21). Catalysed by thymidine kinase: tdk.
dTMP => Thymine. dTMP + H2O <=> Thymine + 2-Deoxy-D-ribose 1-phosphate (R12956, EC 3.2.2.10). Catalysed by pyrimidine/purine-5'-nucleotide nucleosidase: ppnN.
Thymidine <=> Thymine. Thymidine + Orthophosphate <=> Thymine + 2-Deoxy-D-ribose 1-phosphate (R01570, EC 2.4.2.2, 2.4.2.4). Catalysed by thymidine phosphorylase: deoA (NWV12_02955); purine/pyrimidine-nucleoside phosphorylase: ppnP.
dTTP => dTMP. dTTP + H2O <=> dTMP + Diphosphate (R11323, EC 3.6.1.9). Catalysed by nucleoside triphosphate diphosphatase: mazG (NWV12_17575).
Adenosine <=> Adenine. Adenosine + Orthophosphate <=> Adenine + alpha-D-Ribose 1-phosphate (R01561, EC 2.4.2.1). Catalysed by purine-nucleoside phosphorylase: deoD; purine/pyrimidine-nucleoside phosphorylase: ppnP.
Xanthine => Xanthosine 5'-phosphate. Xanthosine 5'-phosphate + Diphosphate <=> Xanthine + 5-Phospho-alpha-D-ribose 1-diphosphate (R02142, EC 2.4.2.22, 2.4.2.8). Catalysed by hypoxanthine phosphoribosyltransferase: hpt; xanthine phosphoribosyltransferase: gpt.
Xanthosine 5'-phosphate => Xanthosine. Xanthosine 5'-phosphate + H2O <=> Xanthosine + Orthophosphate (R02719, EC 3.1.3.5). Catalysed by 5'-nucleotidase: nagD; 5'/3'-nucleotidase: surE; 5'-nucleotidase / UDP-sugar diphosphatase: ushA.
Xanthosine <=> Xanthine. Xanthosine + Orthophosphate <=> Xanthine + alpha-D-Ribose 1-phosphate (R02297, EC 2.4.2.1). Catalysed by purine-nucleoside phosphorylase: deoD; purine/pyrimidine-nucleoside phosphorylase: ppnP.
ATP => AMP. ATP + H2O <=> AMP + Diphosphate (R00087, EC 3.6.1.9). Catalysed by nucleoside triphosphate diphosphatase: mazG.
ATP => dATP. ATP + Formate <=> dATP + CO2 + H2O (R11634, EC 1.1.98.6). Catalysed by ribonucleoside-triphosphate reductase (formate): nrdD (NWV12_02305).
GTP => GMP. GTP + H2O <=> GMP + Diphosphate (R00426, EC 3.6.1.9). Catalysed by nucleoside triphosphate diphosphatase: mazG.
GTP => dGTP. GTP + Formate <=> dGTP + CO2 + H2O (R11633, EC 1.1.98.6). Catalysed by ribonucleoside-triphosphate reductase (formate): nrdD.
UTP => UMP. UTP + H2O <=> UMP + Diphosphate (R00662, EC 3.6.1.9). Catalysed by nucleoside triphosphate diphosphatase: mazG.
UTP => dUTP. UTP + Formate <=> dUTP + CO2 + H2O (R11635, EC 1.1.98.6). Catalysed by ribonucleoside-triphosphate reductase (formate): nrdD.
CTP => CMP. CTP + H2O <=> CMP + Diphosphate (R00515, EC 3.6.1.9). Catalysed by nucleoside triphosphate diphosphatase: mazG.
CTP => dCTP. CTP + Formate <=> dCTP + CO2 + H2O (R11636, EC 1.1.98.6). Catalysed by ribonucleoside-triphosphate reductase (formate): nrdD.
dIDP <=> dITP. ATP + dIDP <=> ADP + dITP (R03530, EC 2.7.4.6). Catalysed by nucleoside-diphosphate kinase: ndk.
2'-Deoxyinosine 5'-phosphate => Deoxyinosine. 2'-Deoxyinosine 5'-phosphate + H2O <=> Deoxyinosine + Orthophosphate (R12958, EC 3.1.3.5, 3.1.3.89). Catalysed by 5'-nucleotidase: nagD; 5'/3'-nucleotidase: surE; 5'-deoxynucleotidase: yfbR; 5'-nucleotidase / UDP-sugar diphosphatase: ushA.
Deoxyinosine <=> Hypoxanthine. Deoxyinosine + Orthophosphate <=> Hypoxanthine + 2-Deoxy-D-ribose 1-phosphate (R02748, EC 2.4.2.1). Catalysed by purine-nucleoside phosphorylase: deoD.
IDP <=> ITP. ATP + IDP <=> ADP + ITP (R00722, EC 2.7.4.6). Catalysed by nucleoside-diphosphate kinase: ndk.
dAMP => Deoxyadenosine. dAMP + H2O <=> Deoxyadenosine + Orthophosphate (R02088, EC 3.1.3.5, 3.1.3.89). Catalysed by 5'-nucleotidase: nagD; 5'/3'-nucleotidase: surE; 5'-deoxynucleotidase: yfbR; 5'-nucleotidase / UDP-sugar diphosphatase: ushA.
Deoxyadenosine => Deoxyinosine. Deoxyadenosine + H2O <=> Deoxyinosine + Ammonia (R02556, EC 3.5.4.4). Catalysed by adenosine deaminase: add.
Deoxyadenosine <=> Adenine. Deoxyadenosine + Orthophosphate <=> Adenine + 2-Deoxy-D-ribose 1-phosphate (R02557, EC 2.4.2.1). Catalysed by purine-nucleoside phosphorylase: deoD.

[Modules complete in this genome]
Adenine ribonucleotide biosynthesis, IMP => ADP,ATP (M00049)
Pyrimidine ribonucleotide biosynthesis, UMP => UDP/UTP,CDP/CTP (M00052)
Pyrimidine deoxyribonucleotide biosynthesis, UDP => dTTP (M00938)
